One subsystem of EMBL GEMs Actinomyces graevenitzii C83, a genome-scale metabolic model of Actinomyces graevenitzii C83: 21 reactions and 26 genes.
The model file names no subsystems; reactions are grouped by the subsystem or pathway that their identifiers have in BiGG, VMH, KEGG or MetaCyc, so a group may be only a fragment of its pathway.

reaction | equation | compartment | EC | gene rule | PMID
Alcohol dehydrogenase (ethanol, NADP) | Ethanol + Nicotinamide adenine dinucleotide phosphate <-> Acetaldehyde + H+ + Nicotinamide adenine dinucleotide phosphate - reduced | cytosol | 1.1.1.1, 1.1.1.184, 1.1.1.2 | WP_005986932.1 | -
Enolase | D-Glycerate 2-phosphate <-> H2O + Phosphoenolpyruvate | cytosol | 4.2.1.11 | WP_005987719.1 | -
Pyruvate kinase | ADP + H+ + Phosphoenolpyruvate -> ATP + Pyruvate | cytosol | 2.7.1.40 | WP_040315935.1 | -
L-lactate dehydrogenase | L-Lactate + Nicotinamide adenine dinucleotide <-> H+ + Nicotinamide adenine dinucleotide - reduced + Pyruvate | cytosol | 1.1.1.27 | WP_005984850.1 | -
Pyruvate dehydrogenase | Coenzyme A + Nicotinamide adenine dinucleotide + Pyruvate -> Acetyl-CoA + CO2 + Nicotinamide adenine dinucleotide - reduced | cytosol | 2.3.1.12 | WP_005984368.1 and WP_005984972.1 and WP_005987771.1 | -
PEPCK re | GTP + Oxaloacetate -> CO2 + GDP + Phosphoenolpyruvate | cytosol | 4.1.1.32 | WP_005986325.1 | -
Phosphoglycerate mutase | D-Glycerate 2-phosphate <-> 3-Phospho-D-glycerate | cytosol | 5.4.2.12 | WP_005985585.1 or WP_005986905.1 | -
Phosphoglycerate kinase | 3-Phospho-D-glycerate + ATP <-> 3-Phospho-D-glyceroyl phosphate + ADP | cytosol | 2.7.2.3 | WP_005985003.1 | -
Glyceraldehyde-3-phosphate dehydrogenase | Glyceraldehyde 3-phosphate + Nicotinamide adenine dinucleotide + Phosphate <-> 3-Phospho-D-glyceroyl phosphate + H+ + Nicotinamide adenine dinucleotide - reduced | cytosol | 1.2.1.59 | WP_005985000.1 | -
Fructose-bisphosphate aldolase | D-Fructose 1,6-bisphosphate <-> Dihydroxyacetone phosphate + Glyceraldehyde 3-phosphate | cytosol | 4.1.2.13 | WP_005986367.1 | -
Triose-phosphate isomerase | Dihydroxyacetone phosphate <-> Glyceraldehyde 3-phosphate | cytosol | 5.3.1.1 | WP_005985003.1 or WP_005985005.1 | -
Glucose-6-phosphate phosphatase | D-Glucose 6-phosphate + H2O -> D-Glucose + Phosphate | cytosol | 3.1.3.9 | WP_005985065.1 | -
Hexokinase (D-glucose:ATP) | ATP + D-Glucose -> ADP + D-Glucose 6-phosphate + H+ | cytosol | 2.7.1.2 | WP_005984501.1 or WP_005985471.1 | -
Glucose-6-phosphate isomerase | D-Glucose 6-phosphate <-> D-Fructose 6-phosphate | cytosol | 5.3.1.9 | WP_005986928.1 | -
Phosphofructokinase | ATP + D-Fructose 6-phosphate -> ADP + D-Fructose 1,6-bisphosphate + H+ | cytosol | 2.7.1.11 | WP_005985095.1 or WP_005985403.1 or WP_005985683.1 | -
1,4-alpha-glucan branching enzyme (glycogen -> bglycogen) | Glycogen -> Branching glycogen | cytosol | 2.4.1.18 | WP_040315698.1 | -
Glycogen phosphorylase | Branching glycogen + Phosphate -> D-Glucose 1-phosphate | cytosol | 2.4.1.1 | WP_005985644.1 | -
Glucose-1-phosphate adenylyltransferase | ATP + D-Glucose 1-phosphate + H+ -> ADPglucose + Diphosphate | cytosol | 2.7.7.27 | WP_005985433.1 or WP_005985809.1 | -
Glycogen synthase (ADPGlc) | ADPglucose -> ADP + Glycogen + H+ | cytosol | 2.4.1.21 | - | -
Glycogen phosphorylase | Glycogen + Phosphate -> D-Glucose 1-phosphate | cytosol | - | WP_005985644.1 or WP_040315698.1 | -
Glycogen debranching enzyme (bglycogen -> glycogen) | Branching glycogen -> Glycogen | cytosol | 2.4.1.18 | WP_005984989.1 | -

Genes: WP_005986932.1, WP_005987719.1, WP_005986367.1, WP_005985065.1, WP_005985000.1, WP_040315698.1, WP_005985644.1, WP_005984989.1, WP_005985433.1, WP_005985809.1, WP_005984501.1, WP_005985471.1, WP_005984850.1, WP_005984368.1, WP_005984972.1, WP_005987771.1, WP_005986325.1, WP_005985095.1, WP_005985403.1, WP_005985683.1, WP_005986928.1, WP_005985003.1, WP_005985585.1, WP_005986905.1, WP_040315935.1, WP_005985005.1

Subsystem: Glycolysis / Gluconeogenesis